Organism: Homo sapiens
Category: Metabolite Pathway / Metabolic

## Description
A triglyceride (TG, triacylglycerol, TAG, or triacylglyceride) is an ester derived from glycerol and three fatty acids. Triglycerides are the main constituents of body fat in humans and other animals, as well as vegetable fat. They are also present in the blood to enable the bidirectional transference of adipose fat and blood glucose from the liver, and are a major component of human skin oils. (Wikipedia) De novo biosynthesis of triglycerides is also known as the phosphatidic acid pathway, and it is mainly associated with the liver and adipose tissue. All membrane-localized enzymes are coloured dark green in the image. First, dihydroxyacetone phosphate (or glycerone phosphate) from glycolysis is used by the cytosolic enzyme glycerol-3-phosphate dehydrogenase [NAD(+)] to synthesize sn-glycerol 3-phosphate. Second, the mitochondrial outer membrane enzyme glycerol-3-phosphate acyltransferase esterifies an acyl-group to the sn-1 position of sn-glycerol 3-phosphate to form 1-acyl-sn-glycerol 3-phosphate (lysophosphatidic acid or LPA). The next three steps are localized to the endoplasmic reticulum membrane. The enzyme 1-acyl-sn-glycerol-3-phosphate acyltransferase converts LPA into phosphatidic acid (1,2-diacyl-sn-glycerol 3-phosphate) by esterifying an acyl-group to the sn-2 position of the glycerol backbone. Next, magnesium-dependent phosphatidate phosphatase catalyzes the conversion of phosphatidic acid into diacylglycerol. Last, the enzyme diacylglycerol O-acyltransferase synthesizes triacylglycerol from diacylglycerol and a fatty acyl-CoA.

## Steps
1. NADH + Dihydroxyacetone phosphate + Hydrogen Ion => NAD + Glycerol 3-phosphate; enzyme: Glycerol-3-phosphate dehydrogenase [NAD(+)], cytoplasmic (GPD1)
2. Eicosanoyl-CoA + Glycerol 3-phosphate => Coenzyme A + LPA(20:0/0:0); enzyme: Glycerol-3-phosphate acyltransferase 1, mitochondrial (GPAM)
3. LPA(20:0/0:0) + Heneicosanoyl-CoA => Coenzyme A + PA(20:0/21:0); enzyme: 1-acyl-sn-glycerol-3-phosphate acyltransferase alpha (AGPAT1)
4. Water + PA(20:0/21:0) => DG(20:0/21:0/0:0) + Phosphate; enzyme: Phosphatidate phosphatase LPIN1 (LPIN1)
5. Isononadecanoyl-CoA + DG(20:0/21:0/0:0) => Coenzyme A + TG(20:0/21:0/i-19:0); enzyme: Diacylglycerol O-acyltransferase 1 (DGAT1)

## Linked pathways
Glycolysis via Dihydroxyacetone phosphate

## Proteins
Glycerol-3-phosphate acyltransferase 1, mitochondrial (GPAM, Q9HCL2); Glycerol-3-phosphate dehydrogenase [NAD(+)], cytoplasmic (GPD1, P21695); 1-acyl-sn-glycerol-3-phosphate acyltransferase alpha (AGPAT1, Q99943); Diacylglycerol O-acyltransferase 1 (DGAT1, O75907); Phosphatidate phosphatase LPIN1 (LPIN1, Q14693)

## Metabolites
Coenzyme A; DG(20:0/21:0/0:0); Dihydroxyacetone phosphate; Eicosanoyl-CoA; Glycerol 3-phosphate; Heneicosanoyl-CoA; Hydrogen Ion; Isononadecanoyl-CoA; LPA(20:0/0:0); NAD; NADH; PA(20:0/21:0); Phosphate; TG(20:0/21:0/i-19:0); Water

## References
PMID 18238778, PMID 21873652, PMID 16214399, PMID 8944226, PMID 24549054, PMID 7772607, PMID 14702039, PMID 17974005

Pathway: De Novo Triacylglycerol Biosynthesis TG(20:0/21:0/i-19:0) (SMP0033868, PW034770)